One subsystem of Burkholderia cepacia R1808 (ModelSEED/ProjectNotebooks), a genome-scale metabolic model of Burkholderia cepacia: 12 reactions and 22 genes.
The model file names no subsystems; reactions are grouped by the subsystem or pathway that their identifiers have in BiGG, VMH, KEGG or MetaCyc, so a group may be only a fragment of its pathway.

1. L-Valine:2-oxoglutarate aminotransferase, EC 2.6.1.42, 2.6.1.6
   L-Valine + 2-Oxoglutarate <=> L-Glutamate + 3-Methyl-2-oxobutanoate  (cytosol)
   Genes: peg_5109

2. L-Leucine:2-oxoglutarate aminotransferase, EC 2.6.1.42, 2.6.1.6, 2.6.1.67
   L-Leucine + 2-Oxoglutarate <=> L-Glutamate + 4MOP  (cytosol)
   Genes: peg_5109

3. L-Isoleucine:2-oxoglutarate aminotransferase, EC 2.6.1.42
   2-Oxoglutarate + L-Isoleucine <=> L-Glutamate + 3MOP  (cytosol)
   Genes: peg_5109

4. (2S,3S)-3-hydroxy-2-methylbutanoyl-CoA:NAD+ oxidoreductase, EC 1.1.1.178, 1.1.1.35
   2-methyl-3-hydroxy-butyryl-CoA + NAD <=> H+ + NADH + 2-Methylacetoacetyl-CoA  (cytosol)
   Genes: peg_2372 or peg_5761 or peg_4070

5. Propanoyl-CoA:acetyl-CoA C-acyltransferase, EC 2.3.1.16, 2.3.1.9
   Propionyl-CoA + Acetyl-CoA <=> CoA + 2-Methylacetoacetyl-CoA  (cytosol)
   Genes: peg_2427 or peg_3391 or peg_2371 or peg_488 or peg_5758 or peg_1416

6. (2S,3S)-3-Hydroxy-2-methylbutanoyl-CoA hydro-liase, EC 4.2.1.17
   2-methyl-3-hydroxy-butyryl-CoA <=> H2O + Tiglyl-CoA  (cytosol)
   Genes: peg_2372 or peg_4766 or peg_5761 or peg_3096 or peg_924 or peg_2370 or peg_4070

7. L-Alanine:3-oxopropanoate aminotransferase, EC 2.6.1.18
   3-Oxo-2-methylpropanoate + L-Alanine <=> L-3-Amino-isobutyrate + Pyruvate  (cytosol)
   Genes: peg_2774 or peg_1001

8. (S)-3-Hydroxyisobutyryl-CoA hydro-lyase, EC 4.2.1.17
   H2O + Methacrylyl-CoA <=> (S)-3-Hydroxyisobutyryl-CoA  (cytosol)
   Genes: peg_2372 or peg_4766 or peg_5761 or peg_3096 or peg_1467 or peg_924 or peg_2370 or peg_4070

9. (S)-3-Hydroxyisobutyryl-CoA hydrolase, EC 3.1.2.4
   H2O + (S)-3-Hydroxyisobutyryl-CoA => H+ + CoA + 3-Hydroxyisobutyrate  (cytosol)
   Genes: peg_1466

10. 3-Methylbutanoyl-CoA:(acceptor) 2,3-oxidoreductase, EC 1.3.8.4, 1.3.99.10, 1.3.99.3
   FAD + Isovaleryl-CoA <=> FADH2 + Dimethylacryloyl-CoA  (cytosol)
   Genes: peg_911

11. 3-Methylcrotonoyl-CoA:carbon-dioxide ligase (ADP-forming), EC 6.4.1.4
   Dimethylacryloyl-CoA + ATP + H2CO3 <=> H+ + Phosphate + ADP + 3-Methylglutaconyl-CoA  (cytosol)
   Genes: peg_908 or peg_910

12. (S)-3-Hydroxy-3-methylglutaryl-CoA hydro-lyase, EC 4.2.1.18
   HMG-CoA <=> H2O + 3-Methylglutaconyl-CoA  (cytosol)
   Genes: peg_909

Subsystem: Valine, leucine and isoleucine degradation